Glycine and Serine Metabolism in Bacillus subtilis subsp. subtilis str. 168
Subsystem of mol1_transposed_filled_constrained (YahyaFarooqi/AntiGEM), a genome-scale metabolic model of Bacillus subtilis subsp. subtilis str. 168. It holds 4 reactions and 4 genes.
The model file names no subsystems; reactions are grouped by the subsystem or pathway that their identifiers have in BiGG, VMH, KEGG or MetaCyc, so a group may be only a fragment of its pathway.

- 3-Phospho-D-glycerate + Nicotinamide adenine dinucleotide <=> 3-Phosphohydroxypyruvate + H+ + Nicotinamide adenine dinucleotide - reduced in the cytosol. Phosphoglycerate dehydrogenase (EC 1.1.1.95), encoded by serA. Rhea 12644, 12643; KEGG R01513; MetaNetX MNXR102527.
- 3-Phosphohydroxypyruvate + L-Glutamate <=> 2-Oxoglutarate + O-Phospho-L-serine in the cytosol. Phosphoserine transaminase (EC 2.6.1.52), encoded by serC. Rhea 14331, 14329; KEGG R04173; MetaNetX MNXR103225.
- H2O + O-Phospho-L-serine => Phosphate + L-Serine in the cytosol. Phosphoserine phosphatase (L-serine) (EC 3.1.3.3), encoded by rsbX. Rhea 21208, 21211; KEGG R00582; MetaNetX MNXR103260.
- L-Serine + 5,6,7,8-Tetrahydrofolate <=> Glycine + H2O + 5,10-Methylenetetrahydrofolate in the cytosol. Glycine hydroxymethyltransferase, reversible (EC 2.1.2.1), encoded by glyA. Rhea 15481, 15483; KEGG R00945; MetaNetX MNXR100142.